Alcanivorax-pacificus (paromita98/RECONSTRUCTION-OF-GENOME-SCALE-METABOLIC-MODEL): glyphosate degradation II
Organism: Isoalcanivorax pacificus
5 reactions.

- H2O + O2 + Glycine -> NH3 + H2O2 + Glyoxalate in the cytosol. glycine:oxygen oxidoreductase (deaminating) (EC 1.4.3.3, 1.4.3.19), no gene assigned.
- H2O + O2 + D-Alanine -> NH3 + Pyruvate + H2O2 in the cytosol. D-alanine:oxygen oxidoreductase (deaminating) (EC 1.4.3.3, 1.4.3.19), no gene assigned.
- H2O + O2 + Sarcosine -> H2O2 + Glyoxalate + Methanamine in the cytosol. sarcosine:oxygen oxidoreductase (deaminating) (EC 1.4.3.3, 1.4.3.19), no gene assigned.
- H2O + O2 + N-Ethylglycine -> H2O2 + Glyoxalate + Ethylamine in the cytosol. N-ethylglycine:oxygen oxidoreductase (deaminating) (EC 1.4.3.3, 1.4.3.19), no gene assigned.
- O2 + Glycine -> H+ + H2O2 + Iminoglycine in the cytosol. glycine oxidase (EC 1.4.3.3, 1.4.3.19), no gene assigned.